Transport, Inner Membrane in an organism or community that the file does not name (part 1 of 2)
Subsystem of SRR9206146.asm1 (Gibbons-Lab/2021_microbiome_course_data), a genome-scale metabolic model of an organism or community that the file does not name. It holds 227 reactions and 81 genes.
The model file names no subsystems; reactions are grouped by the subsystem or pathway that their identifiers have in BiGG, VMH, KEGG or MetaCyc, so a group may be only a fragment of its pathway.

1. 1,2 diacylglycerol transport via flipping (periplasm to cytoplasm, n-C12:0)
   1,2-Diacyl-sn-glycerol (didodecanoyl, n-C12:0) [periplasm] => 1,2-Diacyl-sn-glycerol (didodecanoyl, n-C12:0) [cytosol]

2. 1,2 diacylglycerol transport via flipping (periplasm to cytoplasm, n-C14:0)
   1,2-Diacyl-sn-glycerol (ditetradecanoyl, n-C14:0) [periplasm] => 1,2-Diacyl-sn-glycerol (ditetradecanoyl, n-C14:0) [cytosol]

3. 1,2 diacylglycerol transport via flipping (periplasm to cytoplasm, n-C14:1)
   1,2-Diacyl-sn-glycerol (ditetradec-7-enoyl, n-C14:1) [periplasm] => 1,2-Diacyl-sn-glycerol (ditetradec-7-enoyl, n-C14:1) [cytosol]

4. 1,2 diacylglycerol transport via flipping (periplasm to cytoplasm, n-C16:0)
   1,2-Diacyl-sn-glycerol (dihexadecanoyl, n-C16:0) [periplasm] => 1,2-Diacyl-sn-glycerol (dihexadecanoyl, n-C16:0) [cytosol]

5. 1,2 diacylglycerol transport via flipping (periplasm to cytoplasm, n-C16:1)
   1,2-Diacyl-sn-glycerol (dihexadec-9-enoyl, n-C16:1) [periplasm] => 1,2-Diacyl-sn-glycerol (dihexadec-9-enoyl, n-C16:1) [cytosol]

6. 1,2 diacylglycerol transport via flipping (periplasm to cytoplasm, n-C18:0)
   1,2-Diacyl-sn-glycerol (dioctadecanoyl, n-C18:0) [periplasm] => 1,2-Diacyl-sn-glycerol (dioctadecanoyl, n-C18:0) [cytosol]

7. 1,2 diacylglycerol transport via flipping (periplasm to cytoplasm, n-C18:1)
   1,2-Diacyl-sn-glycerol (dioctadec-11-enoyl, n-C18:1) [periplasm] => 1,2-Diacyl-sn-glycerol (dioctadec-11-enoyl, n-C18:1) [cytosol]

8. (R)-Propane-1,2-diol facilitated transport (periplasm)
   (R)-Propane-1,2-diol [periplasm] <=> (R)-Propane-1,2-diol [cytosol]
   Genes: k141_194_84

9. (S)-Propane-1,2-diol facilitated transport (periplasm)
   (S)-Propane-1,2-diol [periplasm] <=> (S)-Propane-1,2-diol [cytosol]
   Genes: k141_194_84

10. 1,4-alpha-D-glucan transport via ABC system (periplasm)
   1,4-alpha-D-glucan [periplasm] + ATP [cytosol] + H2O [cytosol] => 1,4-alpha-D-glucan [cytosol] + ADP [cytosol] + H+ [cytosol] + Phosphate [cytosol]
   Genes: k141_260_55 or k141_435_15

11. 2 5 diketo D gluconate transport via proton symport  reversible  periplasm
   2,5-diketo-D-gluconate [periplasm] + H+ [periplasm] => 2,5-diketo-D-gluconate [cytosol] + H+ [cytosol]

12. 2-Acyl-sn-glycero-3-phosphoethanolamine (n-C12:0) transporter via facilitated diffusion (periplasm)
   2-Acyl-sn-glycero-3-phosphoethanolamine (n-C12:0) [periplasm] => 2-Acyl-sn-glycero-3-phosphoethanolamine (n-C12:0) [cytosol]

13. 2-Acyl-sn-glycero-3-phosphoethanolamine (n-C14:0) transporter via facilitated diffusion (periplasm)
   2-Acyl-sn-glycero-3-phosphoethanolamine (n-C14:0) [periplasm] => 2-Acyl-sn-glycero-3-phosphoethanolamine (n-C14:0) [cytosol]

14. 2-Acyl-sn-glycero-3-phosphoethanolamine (n-C14:1) transporter via facilitated diffusion (periplasm)
   2-Acyl-sn-glycero-3-phosphoethanolamine (n-C14:1) [periplasm] => 2-Acyl-sn-glycero-3-phosphoethanolamine (n-C14:1) [cytosol]

15. 2-Acyl-sn-glycero-3-phosphoethanolamine (n-C16:0) transporter via facilitated diffusion (periplasm)
   2-Acyl-sn-glycero-3-phosphoethanolamine (n-C16:0) [periplasm] => 2-Acyl-sn-glycero-3-phosphoethanolamine (n-C16:0) [cytosol]

16. 2-Acyl-sn-glycero-3-phosphoethanolamine (n-C16:1) transporter via facilitated diffusion (periplasm)
   2-Acyl-sn-glycero-3-phosphoethanolamine (n-C16:1) [periplasm] => 2-Acyl-sn-glycero-3-phosphoethanolamine (n-C16:1) [cytosol]

17. 2-Acyl-sn-glycero-3-phosphoethanolamine (n-C18:0) transporter via facilitated diffusion (periplasm)
   2-Acyl-sn-glycero-3-phosphoethanolamine (n-C18:0) [periplasm] => 2-Acyl-sn-glycero-3-phosphoethanolamine (n-C18:0) [cytosol]

18. 2-Acyl-sn-glycero-3-phosphoethanolamine (n-C18:1) transporter via facilitated diffusion (periplasm)
   2-Acyl-sn-glycero-3-phosphoethanolamine (n-C18:1) [periplasm] => 2-Acyl-sn-glycero-3-phosphoethanolamine (n-C18:1) [cytosol]

19. 2-Acyl-sn-glycero-3-phosphoglycerol (n-C12:0) transporter via facilitated diffusion (periplasm)
   2-Acyl-sn-glycero-3-phosphoglycerol (n-C12:0) [periplasm] => 2-Acyl-sn-glycero-3-phosphoglycerol (n-C12:0) [cytosol]

20. 2-Acyl-sn-glycero-3-phosphoglycerol (n-C14:1) transporter via facilitated diffusion (periplasm)
   2-Acyl-sn-glycero-3-phosphoglycerol (n-C14:1) [periplasm] => 2-Acyl-sn-glycero-3-phosphoglycerol (n-C14:1) [cytosol]

21. 2-Acyl-sn-glycero-3-phosphoglycerol (n-C16:1) transporter via facilitated diffusion (periplasm)
   2-Acyl-sn-glycero-3-phosphoglycerol (n-C16:1) [periplasm] => 2-Acyl-sn-glycero-3-phosphoglycerol (n-C16:1) [cytosol]

22. 2-Acyl-sn-glycero-3-phosphoglycerol (n-C18:1) transporter via facilitated diffusion (periplasm)
   2-Acyl-sn-glycero-3-phosphoglycerol (n-C18:1) [periplasm] => 2-Acyl-sn-glycero-3-phosphoglycerol (n-C18:1) [cytosol]

23. 2 ketogluconate transporter
   2-Dehydro-D-gluconate [periplasm] + H+ [periplasm] => 2-Dehydro-D-gluconate [cytosol] + H+ [cytosol]

24. 4 Oxopentanoate transport via Na symport
   4 Oxopentanoate [periplasm] + Sodium [periplasm] => 4 Oxopentanoate [cytosol] + Sodium [cytosol]

25. Acetaldehyde reversible transport (periplasm)
   Acetaldehyde [periplasm] <=> Acetaldehyde [cytosol]
   Genes: none (spontaneous)

26. N-Acetyl-D-glucosamine transport via PEP:Pyr PTS  (periplasm)
   N-Acetyl-D-glucosamine [periplasm] + Phosphoenolpyruvate [cytosol] => N-Acetyl-D-glucosamine 6-phosphate [cytosol] + Pyruvate [cytosol]
   Genes: k141_203_6

27. Adenine transport via proton symport (reversible) (periplasm)
   Adenine [periplasm] + H+ [periplasm] => Adenine [cytosol] + H+ [cytosol]
   Genes: k141_74_26

28. Adenosine transport in via proton symport (periplasm)
   Adenosine [periplasm] + H+ [periplasm] => Adenosine [cytosol] + H+ [cytosol]
   Genes: k141_389_115

29. D-alanyl-D-alanine (DalaDala) transport via ABC system (periplasm)
   D-Alanyl-D-alanine [periplasm] + ATP [cytosol] + H2O [cytosol] => ADP [cytosol] + D-Alanyl-D-alanine [cytosol] + H+ [cytosol] + Phosphate [cytosol]
   Genes: k141_250_15

30. L-alanine transport via ABC system (periplasm)
   L-Alanine [periplasm] + ATP [cytosol] + H2O [cytosol] => ADP [cytosol] + L-Alanine [cytosol] + H+ [cytosol] + Phosphate [cytosol]
   Genes: k141_267_6 or k141_532_20 or (k141_267_6 and k141_463_24)

31. L-alanine transport in via proton symport (periplasm)
   L-Alanine [periplasm] + H+ [periplasm] => L-Alanine [cytosol] + H+ [cytosol]
   Genes: k141_389_61

32. L-alanine transport in via sodium symport (periplasm)
   L-Alanine [periplasm] + Sodium [periplasm] => L-Alanine [cytosol] + Sodium [cytosol]
   Genes: k141_74_29

33. D-allose transport via ABC system (periplasm)
   D-Allose [periplasm] + ATP [cytosol] + H2O [cytosol] => ADP [cytosol] + D-Allose [cytosol] + H+ [cytosol] + Phosphate [cytosol]
   Genes: k141_463_24

34. Ampicilin transport  periplasm
   Ampicillin [periplasm] => Ampicillin [cytosol]

35. L-arginine transport via ABC system (periplasm), EC 3.6.3.21
   L-Arginine [periplasm] + ATP [cytosol] + H2O [cytosol] => ADP [cytosol] + L-Arginine [cytosol] + H+ [cytosol] + Phosphate [cytosol]
   Genes: k141_190_57 or k141_246_17 or k141_260_42

36. Arsenite transporter via sodium antiport (periplasm)
   Arsenite [cytosol] + Sodium [periplasm] => Arsenite [periplasm] + Sodium [cytosol]
   Genes: k141_433_1

37. L-aspartate transport via ABC system (periplasm), EC 3.6.3.21
   L-Aspartate [periplasm] + ATP [cytosol] + H2O [cytosol] => ADP [cytosol] + L-Aspartate [cytosol] + H+ [cytosol] + Phosphate [cytosol]
   Genes: k141_190_57 or k141_267_8 or k141_423_46

38. L-aspartate uptake via facillitated diffusion
   L-Aspartate [periplasm] <=> L-Aspartate [cytosol]
   Genes: k141_452_22

39. Succinate:aspartate antiporter (periplasm)
   L-Aspartate [periplasm] + Succinate [cytosol] <=> L-Aspartate [cytosol] + Succinate [periplasm]
   Genes: k141_28_6

40. Succinate transport via diffusion in (periplasm)
   Succinate [periplasm] <=> Succinate [cytosol]
   Genes: k141_452_22

41. Succinate:fumarate antiporter (periplasm)
   Fumarate [periplasm] + Succinate [cytosol] <=> Fumarate [cytosol] + Succinate [periplasm]
   Genes: k141_28_6

42. Fumarate transport via diffusion in (periplasm)
   Fumarate [periplasm] <=> Fumarate [cytosol]
   Genes: k141_452_22

43. Succintate transport via proton symport (3 H) (periplasm)
   3 H+ [periplasm] + Succinate [periplasm] => 3 H+ [cytosol] + Succinate [cytosol]
   Genes: k141_28_6

44. Succinate:malate antiporter (periplasm)
   L-Malate [periplasm] + Succinate [cytosol] <=> L-Malate [cytosol] + Succinate [periplasm]
   Genes: k141_28_6

45. Succinate:D-tartrate antiporter (periplasm)
   Succinate [cytosol] + D-tartrate [periplasm] <=> Succinate [periplasm] + D-tartrate [cytosol]
   Genes: k141_28_6

46. D Tartrate facilitated transport periplasm
   D-tartrate [periplasm] <=> D-tartrate [cytosol]
   Genes: k141_161_2

47. L-asparate transport via proton symport (3 H) (periplasm)
   L-Aspartate [periplasm] + 3 H+ [periplasm] => L-Aspartate [cytosol] + 3 H+ [cytosol]
   Genes: k141_28_6

48. L-aspartate transport in via proton symport (periplasm)
   L-Aspartate [periplasm] + H+ [periplasm] => L-Aspartate [cytosol] + H+ [cytosol]
   Genes: k141_532_37

49. Bicarbonate transport via ABC system (periplasm)
   ATP [cytosol] + H2O [cytosol] + Bicarbonate [periplasm] => ADP [cytosol] + H+ [cytosol] + Bicarbonate [cytosol] + Phosphate [cytosol]
   Genes: k141_227_32 and k141_250_15

50. Calcium transport via ABC system (periplasm), EC 3.6.3.8
   ATP [cytosol] + Calcium [periplasm] + H2O [cytosol] => ADP [cytosol] + Calcium [cytosol] + H+ [cytosol] + Phosphate [cytosol]
   Genes: k141_112_26 or k141_220_6

51. L-Cysteinylglycine (Cys-Gly) transport via ABC system (periplasm)
   ATP [cytosol] + Cys Gly [periplasm] + H2O [cytosol] => ADP [cytosol] + Cys Gly [cytosol] + H+ [cytosol] + Phosphate [cytosol]
   Genes: k141_250_15

52. Choline transport via ABC system (periplasm)
   ATP [cytosol] + Choline [periplasm] + H2O [cytosol] => ADP [cytosol] + Choline [cytosol] + H+ [cytosol] + Phosphate [cytosol]
   Genes: k141_224_5 or (k141_224_5 and k141_224_6)

53. Chloramphenicol transport via diffusion  periplasm to cytosol
   Chloramphenicol [periplasm] => Chloramphenicol [cytosol]

54. CO2 transporter via diffusion (periplasm)
   CO2 [periplasm] <=> CO2 [cytosol]
   Genes: none (spontaneous)

55. L-carnitine transport via ABC system (periplasm)
   ATP [cytosol] + L-Carnitine [periplasm] + H2O [cytosol] => ADP [cytosol] + L-Carnitine [cytosol] + H+ [cytosol] + Phosphate [cytosol]
   Genes: k141_224_5 or (k141_224_5 and k141_224_6) or (k141_224_5 and k141_224_6 and k141_224_7)

56. Crotonobetaine transport via ABC system (periplasm)
   ATP [cytosol] + Crotonobetaine [periplasm] + H2O [cytosol] => ADP [cytosol] + Crotonobetaine [cytosol] + H+ [cytosol] + Phosphate [cytosol]
   Genes: (k141_224_5 and k141_224_6) or (k141_224_5 and k141_224_6 and k141_224_7)

57. Cronobetaine outward transport (H+ antiport)
   Crotonobetaine [periplasm] + H+ [periplasm] <=> Crotonobetaine [cytosol] + H+ [cytosol]

58. Copper transport via ABC system (periplasm), EC 3.6.3.4
   ATP [cytosol] + Copper [periplasm] + H2O [cytosol] => ADP [cytosol] + Copper [cytosol] + H+ [cytosol] + Phosphate [cytosol]
   Genes: k141_337_45 or k141_532_126

59. Cytidine transport in via proton symport (periplasm)
   Cytidine [periplasm] + H+ [periplasm] => Cytidine [cytosol] + H+ [cytosol]
   Genes: k141_389_115

60. Co transport via diffusion (periplasm to cytosol)
   Carbon monoxide [periplasm] <=> Carbon monoxide [cytosol]
   Genes: none (spontaneous)

61. Deoxyadenosine transport in via proton symport (periplasm)
   Deoxyadenosine [periplasm] + H+ [periplasm] => Deoxyadenosine [cytosol] + H+ [cytosol]
   Genes: k141_389_115

62. D-alanine transport via ABC peptide transporter
   D-Alanine [periplasm] + ATP [cytosol] + H2O [cytosol] => ADP [cytosol] + D-Alanine [cytosol] + H+ [cytosol] + Phosphate [cytosol]

63. Deoxycytidine transport in via proton symport (periplasm)
   Deoxycytidine [periplasm] + H+ [periplasm] => Deoxycytidine [cytosol] + H+ [cytosol]
   Genes: k141_389_115

64. Deoxyguanosine transport in via proton symport (periplasm)
   Deoxyguanosine [periplasm] + H+ [periplasm] => Deoxyguanosine [cytosol] + H+ [cytosol]
   Genes: k141_389_115

65. Deoxyinosine transport in via proton symport (periplasm)
   Deoxyinosine [periplasm] + H+ [periplasm] => Deoxyinosine [cytosol] + H+ [cytosol]
   Genes: k141_389_115

66. Deoxy D ribose transport via proton symport periplasm
   Deoxyribose [periplasm] + H+ [periplasm] => Deoxyribose [cytosol] + H+ [cytosol]
   Genes: k141_326_2

67. Deoxyuridine transport in via proton symport (periplasm)
   Deoxyuridine [periplasm] + H+ [periplasm] => Deoxyuridine [cytosol] + H+ [cytosol]
   Genes: k141_389_115

68. 1-deoxy-d-xyluose transport
   1-deoxy-D-xylulose [periplasm] + H+ [periplasm] => 1-deoxy-D-xylulose [cytosol] + H+ [cytosol]

69. D-lactate transport via proton symport (periplasm)
   H+ [periplasm] + D-Lactate [periplasm] => H+ [cytosol] + D-Lactate [cytosol]
   Genes: k141_260_28

70. Ethanol reversible transport via diffusion (periplasm)
   Ethanol [periplasm] <=> Ethanol [cytosol]
   Genes: none (spontaneous)

71. Fatty-acid--CoA ligase (pentanoate / valerate transport via vectoral Co-A coupling)
   ATP [cytosol] + CoA [cytosol] + H+ [periplasm] + Pentanoate [periplasm] => AMP [cytosol] + H+ [cytosol] + Diphosphate [cytosol] + Pentanoyl-CoA [cytosol]
   Genes: k141_480_6 or k141_74_76

72. Formaldehyde transport via diffusion (periplasm)
   Formaldehyde [periplasm] <=> Formaldehyde [cytosol]
   Genes: none (spontaneous)

73. Iron (III) transport via ABC system (GTP) (periplasm)
   Iron (Fe3+) [periplasm] + GTP [cytosol] + H2O [cytosol] => Iron (Fe3+) [cytosol] + GDP [cytosol] + H+ [cytosol] + Phosphate [cytosol]
   Genes: k141_87_126

74. Enterochelin transport2 via ABC system periplasm
   ATP [cytosol] + Enterochelin [cytosol] + H2O [cytosol] => ADP [cytosol] + Enterochelin [periplasm] + H+ [cytosol] + Phosphate [cytosol]
   Genes: k141_528_28

75. Fructose transport via PEP:Pyr PTS (f6p generating) (periplasm)
   D-Fructose [periplasm] + Phosphoenolpyruvate [cytosol] => D-Fructose 6-phosphate [cytosol] + Pyruvate [cytosol]
   Genes: k141_203_6

76. D-fructose transport via PEP:Pyr PTS (periplasm)
   D-Fructose [periplasm] + Phosphoenolpyruvate [cytosol] => D-Fructose 1-phosphate [cytosol] + Pyruvate [cytosol]
   Genes: k141_203_6

77. L-fucose transport via proton symport (periplasm)
   L-Fucose [periplasm] + H+ [periplasm] => L-Fucose [cytosol] + H+ [cytosol]
   Genes: k141_38_53

78. Fumarate transport via proton symport (3 H) (periplasm)
   Fumarate [periplasm] + 3 H+ [periplasm] => Fumarate [cytosol] + 3 H+ [cytosol]
   Genes: k141_28_6

79. Sn-glycerol-3-phosphoglycerol transport via ABC system (periplasm)
   ATP [cytosol] + Glycerophosphoglycerol [periplasm] + H2O [cytosol] => ADP [cytosol] + Glycerophosphoglycerol [cytosol] + H+ [cytosol] + Phosphate [cytosol]

80. D-galactarte transport via proton symport, reversible (periplasm)
   D-Galactarate [periplasm] + H+ [periplasm] => D-Galactarate [cytosol] + H+ [cytosol]
   Genes: k141_194_74

81. D-galactose transport via ABC system (periplasm), EC 3.6.3.17
   ATP [cytosol] + D-Galactose [periplasm] + H2O [cytosol] => ADP [cytosol] + D-Galactose [cytosol] + H+ [cytosol] + Phosphate [cytosol]
   Genes: k141_463_24

82. D-galactose transport in via proton symport (periplasm)
   D-Galactose [periplasm] + H+ [periplasm] => D-Galactose [cytosol] + H+ [cytosol]
   Genes: k141_103_3 or k141_389_51

83. D-glucuronate transport via proton symport, reversible (periplasm)
   D-Glucuronate [periplasm] + H+ [periplasm] => D-Glucuronate [cytosol] + H+ [cytosol]
   Genes: k141_360_8

84. D-glucose transport via PEP:Pyr PTS (periplasm)
   D-Glucose [periplasm] + Phosphoenolpyruvate [cytosol] => D-Glucose 6-phosphate [cytosol] + Pyruvate [cytosol]
   Genes: k141_203_6

85. D-glucose transport in via proton symport (periplasm)
   D-Glucose [periplasm] + H+ [periplasm] => D-Glucose [cytosol] + H+ [cytosol]
   Genes: k141_103_3 or k141_271_10 or k141_389_51

86. L-glutamine transport via ABC system (periplasm), EC 3.6.3.21
   ATP [cytosol] + L-Glutamine [periplasm] + H2O [cytosol] => ADP [cytosol] + L-Glutamine [cytosol] + H+ [cytosol] + Phosphate [cytosol]
   Genes: k141_38_31

87. 4-aminobutyrate/glutamate antiport (periplasm)
   4-Aminobutanoate [cytosol] + L-Glutamate [periplasm] <=> 4-Aminobutanoate [periplasm] + L-Glutamate [cytosol]
   Genes: k141_112_58

88. L-glutamate transport via ABC system (periplasm), EC 3.6.3.21
   ATP [cytosol] + L-Glutamate [periplasm] + H2O [cytosol] => ADP [cytosol] + L-Glutamate [cytosol] + H+ [cytosol] + Phosphate [cytosol]
   Genes: k141_190_57 or k141_267_8 or k141_423_46

89. L-glutamate transport via proton symport, reversible (periplasm)
   L-Glutamate [periplasm] + H+ [periplasm] => L-Glutamate [cytosol] + H+ [cytosol]
   Genes: k141_532_37

90. Glyceraldehyde facilitated diffusion (periplasm)
   D-Glyceraldehyde [periplasm] <=> D-Glyceraldehyde [cytosol]
   Genes: k141_194_84

91. Glycolate transport via proton symport, reversible (periplasm)
   Glycolate [periplasm] + H+ [periplasm] => Glycolate [cytosol] + H+ [cytosol]
   Genes: k141_260_28

92. Glycerol transport via channel (periplasm)
   Glycerol [cytosol] <=> Glycerol [periplasm]
   Genes: k141_194_84 (can also be spontaneous)

93. Guanosine transport in via proton symport (periplasm)
   Guanosine [periplasm] + H+ [periplasm] => Guanosine [cytosol] + H+ [cytosol]
   Genes: k141_389_115

94. Guanine transport in via proton symport (periplasm)
   Guanine [periplasm] + H+ [periplasm] => Guanine [cytosol] + H+ [cytosol]
   Genes: k141_74_26

95. Guanine transport via diffusion (periplasm)
   Guanine [periplasm] <=> Guanine [cytosol]
   Genes: k141_74_26

96. H2O transport via diffusion (periplasm)
   H2O [periplasm] <=> H2O [cytosol]
   Genes: k141_194_84 (can also be spontaneous)

97. Hydrogen transport diffusion (periplasm)
   Hydrogen [periplasm] <=> Hydrogen [cytosol]
   Genes: (k141_194_58 and k141_194_60) (can also be spontaneous)

98. Mercury  Hg2  transport via diffusion  periplasm to cytoplasm
   Mercury charged 2 [periplasm] => Mercury charged 2 [cytosol]

99. L-histidine transport via ABC system (periplasm), EC 3.6.3.21
   ATP [cytosol] + H2O [cytosol] + L-Histidine [periplasm] => ADP [cytosol] + H+ [cytosol] + L-Histidine [cytosol] + Phosphate [cytosol]
   Genes: k141_190_57 or k141_532_20

100. L-isoleucine transport via ABC system (periplasm)
   ATP [cytosol] + H2O [cytosol] + L-Isoleucine [periplasm] => ADP [cytosol] + H+ [cytosol] + L-Isoleucine [cytosol] + Phosphate [cytosol]
   Genes: k141_190_57 or k141_267_6 or (k141_267_6 and k141_463_24) or (k141_267_6 and k141_532_20)

101. Indole transport via proton symport, irreversible (periplasm)
   H+ [periplasm] + Indole [periplasm] => H+ [cytosol] + Indole [cytosol]
   Genes: k141_51_39 or (k141_411_3 and k141_51_39)

102. Inosine transport in via proton symport (periplasm)
   H+ [periplasm] + Inosine [periplasm] => H+ [cytosol] + Inosine [cytosol]
   Genes: k141_389_115

103. L-alanyl-D-glutamate transport in via proton symport (periplasm)
   L-alanine-D-glutamate [periplasm] + H+ [periplasm] => L-alanine-D-glutamate [cytosol] + H+ [cytosol]
   Genes: k141_389_61

104. L-alanyl-L-glutamate transport in via proton symport (periplasm)
   L-alanine-L-glutamate [periplasm] + H+ [periplasm] => L-alanine-L-glutamate [cytosol] + H+ [cytosol]
   Genes: k141_389_61

105. Lactose transport via proton aniport (periplasm)
   H+ [periplasm] + Lactose [cytosol] => H+ [cytosol] + Lactose [periplasm]
   Genes: k141_40_6

106. L-leucine transport via ABC system (periplasm)
   ATP [cytosol] + H2O [cytosol] + L-Leucine [periplasm] => ADP [cytosol] + H+ [cytosol] + L-Leucine [cytosol] + Phosphate [cytosol]
   Genes: k141_190_57 or k141_267_6 or k141_532_20 or (k141_267_6 and k141_463_24) or (k141_267_6 and k141_532_20)

107. L-Lyxose transport via proton symport (periplasm)
   H+ [periplasm] + L-Lyxose [periplasm] => H+ [cytosol] + L-Lyxose [cytosol]
   Genes: k141_74_88

108. L-lactate reversible transport via proton symport (periplasm)
   H+ [periplasm] + L-Lactate [periplasm] => H+ [cytosol] + L-Lactate [cytosol]
   Genes: k141_260_28

109. Maltohexaose transport via ABC system (periplasm)
   ATP [cytosol] + H2O [cytosol] + Maltohexaose [periplasm] => ADP [cytosol] + H+ [cytosol] + Maltohexaose [cytosol] + Phosphate [cytosol]
   Genes: k141_260_55 or k141_435_15

110. Maltose transport via ABC system (periplasm), EC 3.6.3.19
   ATP [cytosol] + H2O [cytosol] + Maltose [periplasm] => ADP [cytosol] + H+ [cytosol] + Maltose [cytosol] + Phosphate [cytosol]
   Genes: k141_260_55 or k141_435_15

111. Maltose transport via PEP:Pyr PTS (periplasm)
   Maltose [periplasm] + Phosphoenolpyruvate [cytosol] => Maltose 6'-phosphate [cytosol] + Pyruvate [cytosol]
   Genes: k141_203_6

112. Malate transport via proton symport (3 H) (periplasm)
   3 H+ [periplasm] + L-Malate [periplasm] => 3 H+ [cytosol] + L-Malate [cytosol]
   Genes: k141_28_6

113. D-mannose transport via PEP:Pyr PTS (periplasm)
   D-Mannose [periplasm] + Phosphoenolpyruvate [cytosol] => D-Mannose 6-phosphate [cytosol] + Pyruvate [cytosol]
   Genes: k141_203_6

114. Cytosine transport in via proton symport  periplasm
   5-Methylcytosine [periplasm] + H+ [periplasm] => 5-Methylcytosine [cytosol] + H+ [cytosol]

115. Methanol reversible transport via diffusion (periplasm)
   Methanol [periplasm] <=> Methanol [cytosol]
   Genes: none (spontaneous)

116. L-methionine transport via ABC system (periplasm)
   ATP [cytosol] + H2O [cytosol] + L-Methionine [periplasm] => ADP [cytosol] + H+ [cytosol] + L-Methionine [cytosol] + Phosphate [cytosol]
   Genes: k141_190_57 or k141_372_113 or (k141_372_113 and k141_45_17) or (k141_372_113 and k141_45_18)

117. Magnesium transport in via proton symport (periplasm)
   H+ [periplasm] + Magnesium [periplasm] => H+ [cytosol] + Magnesium [cytosol]
   Genes: k141_124_19

118. Passive diffusion
   M-Xylene [periplasm] <=> M-Xylene [cytosol]

119. Nitrogen exchange, diffusion (periplasm)
   Nitrogen [periplasm] <=> Nitrogen [cytosol]

120. Ammonia transport out via proton antiport
   H+ [periplasm] + Ammonium [cytosol] => H+ [cytosol] + Ammonium [periplasm]
   Genes: k141_372_122

121. Nitrate transport via ABC system (periplasm), EC 3.6.3.26
   ATP [cytosol] + H2O [cytosol] + Nitrate [periplasm] => ADP [cytosol] + H+ [cytosol] + Nitrate [cytosol] + Phosphate [cytosol]
   Genes: k141_250_15

122. Nitrate transport in via proton symport (periplasm)
   H+ [periplasm] + Nitrate [periplasm] => H+ [cytosol] + Nitrate [cytosol]
   Genes: k141_360_8

123. Ornithine transport via ABC system (periplasm), EC 3.6.3.21
   ATP [cytosol] + H2O [cytosol] + Ornithine [periplasm] => ADP [cytosol] + H+ [cytosol] + Ornithine [cytosol] + Phosphate [cytosol]
   Genes: k141_528_7

124. Phosphatidate transport via ABC system (n-C12:0, periplasm)
   ATP [cytosol] + H2O [cytosol] + 1,2-didodecanoyl-sn-glycerol 3-phosphate [cytosol] => ADP [cytosol] + H+ [cytosol] + 1,2-didodecanoyl-sn-glycerol 3-phosphate [periplasm] + Phosphate [cytosol]
   Genes: k141_528_28

125. Phosphatidate transport via ABC system (n-C14:0, periplasm)
   ATP [cytosol] + H2O [cytosol] + 1,2-ditetradecanoyl-sn-glycerol 3-phosphate [cytosol] => ADP [cytosol] + H+ [cytosol] + 1,2-ditetradecanoyl-sn-glycerol 3-phosphate [periplasm] + Phosphate [cytosol]
   Genes: k141_528_28